One subsystem of AGORA2 Enterococcus faecalis 599951, a genome-scale metabolic model of Enterococcus faecalis 599951, version 2.01: 181 reactions and 123 genes.

reaction | equation | compartment | EC | gene rule | PMID
Demand for ATP, Cytosolic | ATP + H2O → ADP + H+ + phosphate | cytosol | - | - | -
DNA replication | → DNA replication | cytosol | - | unknown gene and WM3_RS07715 and WM3_RS11625 and WM3_RS04295 and WM3_RS04315 and WM3_RS07580 and WM3_RS14155 and WM3_RS13705 and unknown gene and WM3_RS13800 and WM3_RS19930 and WM3_RS19840 and WM3_RS04310 and WM3_RS09755 and WM3_RS13855 and (WM3_RS20540 or WM3_RS04325 or WM3_RS20480) and (WM3_RS16500 or WM3_RS12835 or WM3_RS19430 or WM3_RS10540) and WM3_RS13795 and WM3_RS17840 and WM3_RS14160 and WM3_RS09760 and WM3_RS14315 and WM3_RS04290 | -
Protein biosynthesis | → Protein biosynthesis | cytosol | - | WM3_RS05305 and WM3_RS04330 and WM3_RS07590 and WM3_RS05350 and WM3_RS07135 and (WM3_RS20030 or WM3_RS07230 or WM3_RS09160 or WM3_RS19690) and WM3_RS05320 and WM3_RS09775 and WM3_RS12040 and WM3_RS17460 and WM3_RS10770 and WM3_RS09770 and WM3_RS19620 and WM3_RS05325 and WM3_RS05390 and WM3_RS12035 and WM3_RS05340 and WM3_RS04320 and WM3_RS05235 and WM3_RS05540 and WM3_RS17940 and (WM3_RS08715 or WM3_RS11645 or WM3_RS09150) and WM3_RS12310 and WM3_RS05565 and WM3_RS05300 and WM3_RS15705 and WM3_RS05315 and WM3_RS10960 and (WM3_RS19045 or WM3_RS17265) and WM3_RS13345 and WM3_RS10695 and WM3_RS07830 and WM3_RS20040 and WM3_RS09780 and WM3_RS04505 and WM3_RS05355 and WM3_RS05240 and WM3_RS17695 and WM3_RS14535 and WM3_RS07855 and WM3_RS05385 and WM3_RS05365 and WM3_RS15385 and WM3_RS05280 and (WM3_RS04755 or WM3_RS04085) and WM3_RS05345 and (WM3_RS09145 or WM3_RS05335 or WM3_RS07235) and WM3_RS05310 and WM3_RS05405 and WM3_RS07625 and WM3_RS04285 and WM3_RS05285 and WM3_RS04495 and (WM3_RS14745 or WM3_RS09275) and WM3_RS05275 and WM3_RS10700 and WM3_RS19630 and WM3_RS05395 and WM3_RS07140 and WM3_RS17655 and WM3_RS04340 and WM3_RS05290 and WM3_RS06610 and unknown gene and WM3_RS10205 and WM3_RS17825 and WM3_RS10950 and WM3_RS05330 and WM3_RS15710 and WM3_RS17620 and WM3_RS05265 and WM3_RS05295 and WM3_RS17650 and WM3_RS05360 and WM3_RS05270 and WM3_RS11420 and WM3_RS19625 | -
RNA transcription | → RNA transcription | cytosol | - | WM3_RS12420 and WM3_RS15390 and WM3_RS04280 and unknown genes and WM3_RS12785 and WM3_RS07710 and WM3_RS12415 and WM3_RS07105 and WM3_RS05400 and WM3_RS13890 and WM3_RS07110 and WM3_RS13710 | -
Boundary reactions, cytosol, leaves the system: 2-(Hydroxymethyl)phenol; 4-Hydroxy-benzyl alcohol; 5-deoxyribose; 5-Methylthio-D-ribose; glycolaldehyde; Hydroquinone; Sodium; teichuronic acid (GlcA + GalNac, 45 repeating unit).
Boundary reactions, cytosol, both ways: 4,5-dihydroxy-2,3-pentanedione; Produced biomass; Peptidoglycan polymer (n-1 subunits).
Boundary reactions, extracellular space, both ways: 1,5-Diaminopentane; 2-Oxobutanoate; L-dopa; 4-Aminobenzoate; 4-Amino-5-hydroxymethyl-2-methylpyrimidine; 5-Fluorouracil; 5-Methyltetrahydrofolate; 7-Aminoclonazepam; Acetate; Acetaldehyde; N-acetyl-D-glucosamine; (R)-Acetoin; Adenine; Adenosine; Adenosylcobalamin; L-alanine; L-alanyl-L-aspartate; L-alanyl-L-glutamine; L-alanyl-L-glutamate; L-alanylglycine; L-alanyl-L-histidine; L-alanyl-L-leucine; L-alanyl-L-threonine; Allantoin; 7-Amino Nitrozepam; L-arabinose; Arbutin; L-arginine; Arsenobetaine; L-asparagine; L-aspartate; Biotin; calcium(2+); Cob(I)alamin; Cob(II)alamin; Cadmium; cellobiose; L-cysteinylglycine; Chloramphenicol; Choline; Choline sulfate; Citrate; Chloride; Carbon dioxide; Co2+; L-Carnitine; cytosine; crotonobetaine; Cu2+; L-cysteine; Clonazepam; Gemcitabine; 2,2-Difluorodeoxyuridine; Dopamine; 2-deoxy-D-ribose; Ethanolamine; Ethanol; 5-Fluorocytosine; Fe2+; Fe3+; Ferrichrome; Folate; Formate; D-Fructose; D-Galactose; galactitol; D-Glucosamine; gamma-butyrobetaine; D-glucose; D-gluconate; L-glutamine; L-glutamate; Glycine; Glycyl-L-asparagine; Glycyl-L-aspartate; glycine betaine; Glycerol; Gly-Cys; Glycyl-L-glutamine; Glycyl-L-glutamate; Glycylleucine; Glycyl-L-methionine; Glycylphenylalanine; Glycylproline; Glycyl-L-tyrosine; Guanine; proton; Water; Hydrogen sulfide; Hg2+; L-histidine; Hypoxanthine; L-isoleucine; potassium; Kestose (2 fru, 1 glc inulin-type fructo-oligosaccharide); Kestopentaose (4 fru, 1 glc inulin-type fructo-oligosaccharide); Kestotetraose (3 fru, 1 glc inulin-type fructo-oligosaccharide); D-lactate; L-lactate; Lactulose; Lactose; L-leucine; L-lysine; L-malate; Maltose; Maltohexaose; maltotriose; D-Mannose; D-Methionine; L-methionine; L-methionyl-L-alanine; L-methionine-R-sulfoxide; L-Methionine Sulfoxide; magnesium; Mn2+; D-Mannitol; Menaquinone 7; Menaquinone 8; Sodium; Nicotinate; Nitrosochloramphenicol; Ammonium; NMN; Nitrite; Nitrate; Nitrazepam, Benzalin, Neozepam; O2; Ornithine; Lead; L-phenylalanine; Protoheme; hydrogenphosphate; (R)-Pantothenate; Diphosphate; L-proline; Putrescine; Pyridoxamine; Pyridoxal; Pyridoxine; Pyruvate; Ubiquinone-8; R406; R788 (Fostamatinib); D-ribose; Riboflavin; Salicin; D-glucitol; L-serine; sulfate; Spermidine.
Boundary reactions, extracellular space, both ways: Succinate; Sucrose; 5,6,7,8-Tetrahydrofolate; Thiamin; L-threonine; trimethylamine; Trimethylamine N-oxide; Trehalose; L-tryptophan; Tyramine; L-tyrosine; uracil; Urea; L-valine; Xanthine; Zinc.

Subsystem: Exchange/demand reaction